One subsystem of SRR9275485.asm1 (Gibbons-Lab/2021_microbiome_course_data), a genome-scale metabolic model of an organism or community that the file does not name: 19 reactions and 21 genes.
The model file names no subsystems; reactions are grouped by the subsystem or pathway that their identifiers have in BiGG, VMH, KEGG or MetaCyc, so a group may be only a fragment of its pathway.

reaction | equation | compartment | EC | gene rule | PMID
Alkaline phosphatase  Dihydroneopterin | 2-Amino-4-hydroxy-6-(erythro-1,2,3-trihydroxypropyl)dihydropteridine triphosphate + 3 H2O → Dihydroneopterin + 2 H+ + 3 Phosphate | cytosol | 3.1.3.1 | k141_23_35 | -
Folate reductase | Folate + NADPH + H+ → 7,8-Dihydrofolate + NADP+ | cytosol | 1.5.1.3 | k141_72_98 | -
Formimidoyltransferase cyclodeaminase reversible | 5-Formiminotetrahydrofolate + 2 H+ → 5,10-Methenyltetrahydrofolate + Ammonium | cytosol | 4.3.1.4 | k141_28_93 or k141_28_96 | -
Methenyltetrahydrofolate cyclohydrolase | H2O + 5,10-Methenyltetrahydrofolate ⇌ 10-Formyltetrahydrofolate + H+ | cytosol | 1.5.1.15, 3.5.4.9 | k141_26_63 or k141_28_93 or k141_2_17 | -
Formyltetrahydrofolate deformylase | 10-Formyltetrahydrofolate + H2O → Formate + H+ + 5,6,7,8-Tetrahydrofolate | cytosol | 3.5.1.10 | k141_100_7 | -
Formate-tetrahydrofolate ligase | ATP + Formate + 5,6,7,8-Tetrahydrofolate → 10-Formyltetrahydrofolate + ADP + Phosphate | cytosol | 6.3.4.3 | k141_26_63 or k141_2_17 | -
Glycine Cleavage System | Glycine + NAD+ + 5,6,7,8-Tetrahydrofolate → CO2 + 5,10-Methylenetetrahydrofolate + NADH + Ammonium | cytosol | 1.4.4.2, 1.8.1.4, 2.1.2.10 | k141_49_55 or (k141_135_294 and k141_26_67 and k141_49_55 and k141_87_10) | -
Methylenetetrahydrofolate dehydrogenase (NADP) | 5,10-Methylenetetrahydrofolate + NADP+ ⇌ 5,10-Methenyltetrahydrofolate + NADPH | cytosol | 1.5.1.5 | k141_26_63 or k141_2_17 | -
Methenyltetrahydrofolate cyclohydrolase | H2O + 5,10-Methenyltetrahydrofolate → 10-Formyltetrahydrofolate + H+ | cytosol | 1.5.1.15, 3.5.4.9 | k141_2_17 | -
Tetrahydrofolate aminomethyltransferase | H2O + 5,10-Methenyltetrahydrofolate → 5-Formyltetrahydrofolate + H+ | cytosol | 2.1.2.10 | k141_13_113 | -
Aminomethyltransferase | 5-Formyltetrahydrofolate + H+ → H2O + 5,10-Methenyltetrahydrofolate | cytosol | 2.1.2.10 | k141_87_10 | -
5 formethyltetrahydrofolate cyclo ligase | 5-Formyltetrahydrofolate + ATP → ADP + 5,10-Methenyltetrahydrofolate + Phosphate | cytosol | 6.3.3.2 | k141_170_6 | -
5-Formyltetrahydrofolate | 5-Formyltetrahydrofolate + L-Glutamate → N-Formyl-L-glutamate + 5,6,7,8-Tetrahydrofolate | cytosol | 2.1.2.5 | k141_28_96 | -
Methylenetetrahydrofolate dehydrogenase  NAD | 5,10-Methylenetetrahydrofolate + NAD+ → 5,10-Methenyltetrahydrofolate + NADH | cytosol | 1.5.1.15 | k141_2_17 | -
5,10-methylenetetrahydrofolate reductase (NADH) | 2 H+ + 5,10-Methylenetetrahydrofolate + NADH → 5-Methyltetrahydrofolate + NAD+ | cytosol | 1.5.1.20 | k141_164_10 | -
5 10 methylenetetrahydrofolatereductase  NADPH | 2 H+ + 5,10-Methylenetetrahydrofolate + NADPH → 5-Methyltetrahydrofolate + NADP+ | cytosol | 1.5.1.20 | k141_147_24 or k141_150_66 | -
Glycolaldehyde dehydrogenase | Glycolaldehyde + H2O + NAD+ → Glycolate + 2 H+ + NADH | cytosol | 1.2.1.21 | k141_136_31 or k141_164_51 | -
2-amino-4-hydroxy-6-hydroxymethyldihydropteridine diphosphokinase | 2 Amino 4 hydroxy 6 hydroxymethyl 7 8 dihydropteridine + ATP → 2 Amino 4 hydroxy 6 hydroxymethyl 7 8 dihydropteridine diphosphate + AMP + H+ | cytosol | - | k141_114_55 or k141_114_7 or k141_135_357 | -
Dihydropteroate synthase | 2 Amino 4 hydroxy 6 hydroxymethyl 7 8 dihydropteridine diphosphate + 4-Aminobenzoate → Dihydropteroate + Diphosphate | cytosol | 2.5.1.15 | k141_114_55 | -

Genes: k141_23_35, k141_114_55, k141_72_98, k141_87_10, k141_28_93, k141_28_96, k141_170_6, k141_100_7, k141_26_63, k141_2_17, k141_136_31, k141_164_51, k141_49_55, k141_135_294, k141_26_67, k141_114_7, k141_135_357, k141_164_10, k141_147_24, k141_150_66, k141_13_113

Subsystem: Folate Metabolism